Fructose and mannose metabolism in Bacteroidales bacterium H3 (metagenomic species pangenome msp_0802)
Subsystem of Gut microbiome atlas model msp_0802, a genome-scale metabolic model of Bacteroidales bacterium H3 (metagenomic species pangenome msp_0802). It holds 9 reactions.
The model file names no subsystems; reactions are grouped by the subsystem or pathway that their identifiers have in BiGG, VMH, KEGG or MetaCyc, so a group may be only a fragment of its pathway.

reaction | equation | compartment | EC | gene rule | PMID
D-Mannose 6-phosphate 1,6-phosphomutase | D-mannose-6-phosphate <=> D-Mannose1-phosphate | cytosol | 5.4.2.8 | - | -
GTP:alpha-D-mannose-1-phosphate guanylyltransferase | GTP + D-Mannose1-phosphate <=> PPi + GDP-mannose | cytosol | 2.7.7.13 | - | -
GDPmannose 4,6-hydro-lyase | GDP-mannose => H2O + GDP-4-dehydro-D-rhamnose | cytosol | 4.2.1.47 | - | -
GDP-L-fucose:NADP+ 4-oxidoreductase (3,5-epimerizing) | NADPH + H+ + GDP-4-dehydro-D-rhamnose => NADP + GDP-L-fucose | cytosol | 1.1.1.271 | - | -
L-Rhamnose ketol-isomerase | L-Rhamnose <=> L-Rhamnulose | cytosol | 5.3.1.14 | - | -
ATP:L-rhamnulose 1-phosphotransferase | ATP + L-Rhamnulose <=> ADP + L-Rhamnulose 1-phosphate | cytosol | 2.7.1.5 | - | -
L-Rhamnulose-1-phosphate lactaldehyde-lyase | L-Rhamnulose 1-phosphate <=> Glycerone-phosphate + L-Lactaldehyde | cytosol | 4.1.2.19 | - | -
D-Fructose 1-phosphate D-glyceraldehyde-3-phosphate-lyase | D-fructose-1-phosphate => Glycerone-phosphate + D-Glyceraldehyde | cytosol | 4.1.2.13 | - | -
L-Fucose ketol-isomerase | L-Fucose <=> L-Fuculose | cytosol | 5.3.1.25 | - | -